Atrazine degradation in Burkholderia pseudomallei (strain 668)
Subsystem of Path2Models BMID000000141060, a genome-scale metabolic model of Burkholderia pseudomallei (strain 668). It holds 6 reactions and 11 genes.
The model assigns no subsystems; reactions are grouped by the KEGG pathway of their KEGG reaction, so a group may be only a fragment of its pathway. Arrows are two-way because the pipeline did not curate directions.

- 2 H(+) + urea + H2O <-> CO(2) + 2 NH4(+) in the intracellular. Urea amidohydrolase (EC 3.5.1.5), encoded by BURPS668_3074 or BURPS668_3075 or BURPS668_3076 or MetaCyc_GJ9C_3067_MONOMER or MetaCyc_GJ9C_3068_MONOMER or MetaCyc_GJ9C_3069_MONOMER.
- 3 H(+) + urea-1-carboxylate + H2O <-> 2 CO(2) + 2 NH4(+) in the intracellular. urea-1-carboxylate amidohydrolase (EC 3.5.1.54), encoded by MetaCyc_GJ9C_253_MONOMER or MetaCyc_GJ9C_254_MONOMER.
- H2O + 4-amino-6-chloro-1,3,5-triazin-2-ol <-> 2 H(+) + ammelide + Cl(-) in the intracellular. 4-(ethylamino)-2-hydroxy-6-(isopropylamino)-1,3,5-triazine ethylaminohydrolase (EC 3.5.99.3), encoded by BURPS668_2379.
- H2O + atrazine <-> H(+) + 4-ethylamino-6-isopropylamino-1,3,5-triazin-2-ol + Cl(-) in the intracellular. Atrazine chlorohydrolase (EC 3.8.1.8), encoded by MetaCyc_GJ9C_2373_MONOMER.
- H(+) + 4-ethylamino-6-isopropylamino-1,3,5-triazin-2-ol + H2O <-> N-isopropylammelide + ethylamine in the intracellular. 4-(Ethylamino)-2-hydroxy-6-(isopropylamino)-1,3,5-triazine ethylaminohydrolase (EC 3.5.99.3), encoded by BURPS668_2379 or MetaCyc_GJ9C_2373_MONOMER.
- H(+) + N-isopropylammelide + H2O <-> cyanuric acid + isopropylaminium in the intracellular. N-Isopropylammelide isopropylaminohydrolase (EC 3.5.99.4), encoded by MetaCyc_GJ9C_5088_MONOMER.

Genes: BURPS668_3074, BURPS668_3075, BURPS668_3076, MetaCyc_GJ9C_3067_MONOMER, MetaCyc_GJ9C_3068_MONOMER, MetaCyc_GJ9C_3069_MONOMER, BURPS668_2379, MetaCyc_GJ9C_2373_MONOMER, MetaCyc_GJ9C_5088_MONOMER, MetaCyc_GJ9C_253_MONOMER, MetaCyc_GJ9C_254_MONOMER